GCA_000026225.1 (dienerlab/2026_strain_course): L-tryptophan degradation IV (via indole-3-lactate)
Organism: an organism or community that the file does not name
16 reactions and 4 genes.

reaction | equation | compartment | EC | gene rule | PMID
rxn00260_c0: L-Aspartate:2-oxoglutarate aminotransferase | 2-Oxoglutarate + L-Aspartate <-> L-Glutamate + Oxaloacetate | cytosol | 2.6.1.1, 2.6.1.57, 2.6.1.27 | CU928158_2_3543 or CU928158_2_3919 or CU928158_2_997 | -
rxn00483_c0: L-Tryptophan:2-oxoglutarate aminotransferase | 2-Oxoglutarate + L-Tryptophan <-> L-Glutamate + Indolepyruvate | cytosol | 2.6.1.1, 2.6.1.57, 2.6.1.27 | CU928158_2_3543 or CU928158_2_3919 or CU928158_2_997 | -
rxn00493_c0: L-Phenylalanine:2-oxoglutarate aminotransferase | 2-Oxoglutarate + L-Phenylalanine <-> L-Glutamate + Phenylpyruvate | cytosol | 2.6.1.1, 2.6.1.57, 2.6.1.27 | CU928158_2_3543 or CU928158_2_3919 or CU928158_2_997 | -
rxn00527_c0: L-Tyrosine:2-oxoglutarate aminotransferase | 2-Oxoglutarate + L-Tyrosine <-> L-Glutamate + p-hydroxyphenylpyruvate | cytosol | 2.6.1.1, 2.6.1.57, 2.6.1.27 | CU928158_2_3543 or CU928158_2_3919 or CU928158_2_997 | -
rxn00647_c0: L-Cysteine:2-oxoglutarate aminotransferase | 2-Oxoglutarate + L-Cysteine <-> L-Glutamate + Mercaptopyruvate | cytosol | 2.6.1.1, 2.6.1.57, 2.6.1.27 | CU928158_2_3543 or CU928158_2_3919 or CU928158_2_997 | -
rxn01757_c0: L-Cysteate:2-oxoglutarate aminotransferase | 2-Oxoglutarate + L-Cysteate <-> L-Glutamate + 3-Sulfopyruvate | cytosol | 2.6.1.1, 2.6.1.57, 2.6.1.27 | CU928158_2_3543 or CU928158_2_3919 or CU928158_2_997 | -
rxn01906_c0: 3-Sulfino-L-alanine:2-oxoglutarate aminotransferase | 2-Oxoglutarate + 3-Sulfinoalanine <-> L-Glutamate + 3-Sulfinopyruvate | cytosol | 2.6.1.1, 2.6.1.57, 2.6.1.27 | CU928158_2_3543 or CU928158_2_3919 or CU928158_2_997 | -
rxn01947_c0: 5-Hydroxy-L-tryptophan:2-oxoglutarate aminotransferase | 2-Oxoglutarate + 5-Hydroxy-L-tryptophan <-> L-Glutamate + 5-Hydroxyindolepyruvate | cytosol | 2.6.1.1, 2.6.1.57, 2.6.1.27 | CU928158_2_3543 or CU928158_2_3919 or CU928158_2_997 | -
rxn15507_c0: L-erythro-4-Hydroxyglutamate:2-oxoglutarate aminotransferase | 2-Oxoglutarate + (2S,4R)-2-amino-4-hydroxypentanedioate <-> L-Glutamate + (2R)-2-hydroxy-4-oxopentanedioate | cytosol | 2.6.1.1, 2.6.1.57, 2.6.1.27 | CU928158_2_3543 or CU928158_2_3919 or CU928158_2_997 | -
rxn02392_c0: 4-hydroxyphenyllactate:NAD+ oxidoreductase | NAD + HPL <-> H+ + NADH + p-hydroxyphenylpyruvate | cytosol | 1.1.1.110 | CU928158_2_1524 | -
rxn02393_c0: (R)-3-(4-hydroxyphenyl)lactate:NAD+ 2-oxidoreductase | NAD + (R)-3-(4-Hydroxyphenyl)lactate <-> H+ + NADH + p-hydroxyphenylpyruvate | cytosol | 1.1.1.110 | CU928158_2_1524 | -
rxn02394_c0: 4-Hydroxyphenyllactate:NADP+ oxidoreductase | NADP + HPL <-> H+ + NADPH + p-hydroxyphenylpyruvate | cytosol | 1.1.1.110 | CU928158_2_1524 | -
rxn02395_c0: (R)-3-(4-hydroxyphenyl)lactate:NADP+ 2-oxidoreductase | NADP + (R)-3-(4-Hydroxyphenyl)lactate <-> H+ + NADPH + p-hydroxyphenylpyruvate | cytosol | 1.1.1.110 | CU928158_2_1524 | -
rxn00997_c0: Phenyllactate:NAD+ oxidoreductase | NAD + PLCT <-> H+ + NADH + Phenylpyruvate | cytosol | 1.1.1.110 | CU928158_2_1524 | -
rxn00998_c0: Phenyllactate:NADP+ oxidoreductase | NADP + PLCT <-> H+ + NADPH + Phenylpyruvate | cytosol | 1.1.1.110 | CU928158_2_1524 | -
rxn01447_c0: Indolelactate:NAD+ oxidoreductase | NAD + Indolelactate <-> H+ + NADH + Indolepyruvate | cytosol | 1.1.1.110 | CU928158_2_1524 | -

Genes: CU928158_2_3543, CU928158_2_3919, CU928158_2_997, CU928158_2_1524